One subsystem of Path2Models BMID000000141412, a genome-scale metabolic model of Staphylococcus aureus (strain JH9): 1 reaction and 1 gene.
The model assigns no subsystems; reactions are grouped by the KEGG pathway of their KEGG reaction, so a group may be only a fragment of its pathway. Arrows are two-way because the pipeline did not curate directions.

1. delta2-isopentenyl-diphosphate:tRNA isopentenyltransferase, EC 2.5.1.75, 2.5.1.8
   Dimethylallyl diphosphate + polynucleotide <-> diphosphate(3-) + tRNA containing 6-isopentenyladenosine  (intracellular)
   Genes: SaurJH9_1362

Subsystem: Zeatin biosynthesis